A KEGG organism pathway
Organism: Mycolicibacterium smegmatis INHR2 (Prokaryotes > Bacteria > Actinomycetota > Mycolicibacterium) (part 3 of 3)
The steps and any description are KEGG's general ones. This genome's genes are matched to them by orthology.

Further reactions:
* Links 3-Hydroxy-5,9,17-trioxo-4,5:9,10-disecoandrosta-1(10),2-dien-4-oate and 3-[(3aS,4S,7aS)-7a-Methyl-1,5-dioxo-octahydro-1H-inden-4-yl]propanoate. 3-Hydroxy-5,9,17-trioxo-4,5:9,10-disecoandrosta-1(10),2-dien-4-oate + H2O <=> 3-[(3aS,4S,7aS)-7a-Methyl-1,5-dioxo-octahydro-1H-inden-4-yl]propanoate + (2Z,4Z)-2-Hydroxyhexa-2,4-dienoate (R09883, EC 3.7.1.17). Catalysed by 4,5:9,10-diseco-3-hydroxy-5,9,17-trioxoandrosta-1(10),2-diene-4-oate hydrolase: LI98_29855.
* 3-[(3aS,4S,7aS)-7a-Methyl-1,5-dioxo-octahydro-1H-inden-4-yl]propanoate <=> 3-[(3aS,4S,7aS)-7a-Methyl-1,5-dioxo-octahydro-1H-inden-4-yl]propanoyl-CoA. ATP + 3-[(3aS,4S,7aS)-7a-Methyl-1,5-dioxo-octahydro-1H-inden-4-yl]propanoate + CoA <=> AMP + Diphosphate + 3-[(3aS,4S,7aS)-7a-Methyl-1,5-dioxo-octahydro-1H-inden-4-yl]propanoyl-CoA (R10769, EC 6.2.1.41). Catalysed by HIP---CoA ligase: LI98_23615, LI98_29740.
* L-Rhamnose <=> L-Rhamnulose (R02437, EC 5.3.1.14). Catalysed by L-rhamnose isomerase / sugar isomerase: LI98_02930.
* L-Rhamnulose <=> L-Rhamnulose 1-phosphate. ATP + L-Rhamnulose <=> ADP + L-Rhamnulose 1-phosphate (R03014, EC 2.7.1.5). Catalysed by rhamnulokinase: LI98_02940.
* D-Mannonate <=> D-Fructuronate. D-Mannonate + NAD+ <=> D-Fructuronate + NADH + H+ (R02454, EC 1.1.1.57). Catalysed by fructuronate reductase: LI98_14475.
* (4R,7R)-4-Isopropenyl-7-methyl-2-oxo-oxepanone <=> (3R)-6-Hydroxy-3-isopropenyl-heptanoate. (4R,7R)-4-Isopropenyl-7-methyl-2-oxo-oxepanone + H2O <=> (3R)-6-Hydroxy-3-isopropenyl-heptanoate (R06390, EC 3.1.1.83). Catalysed by epsilon-lactone hydrolase: LI98_14990.
* Cyclohexanone <=> epsilon-Caprolactone. Cyclohexanone + Oxygen + NADPH + H+ <=> epsilon-Caprolactone + NADP+ + H2O (R02231, EC 1.14.13.22). Catalysed by cyclohexanone monooxygenase: LI98_12780, LI98_27825.
* epsilon-Caprolactone <=> 6-Hydroxyhexanoic acid. epsilon-Caprolactone + H2O <=> 6-Hydroxyhexanoic acid (R03751, EC 3.1.1.17, 3.1.1.83). Catalysed by gluconolactonase: LI98_06345; epsilon-lactone hydrolase: LI98_14990.
* N-Succinyl-LL-2,6-diaminoheptanedioate <=> LL-2,6-Diaminoheptanedioate. N-Succinyl-LL-2,6-diaminoheptanedioate + H2O <=> Succinate + LL-2,6-Diaminoheptanedioate (R02734, EC 3.5.1.18). Catalysed by succinyl-diaminopimelate desuccinylase: LI98_25240.
* LL-2,6-Diaminoheptanedioate <=> meso-2,6-Diaminoheptanedioate (R02735, EC 5.1.1.7). Catalysed by diaminopimelate epimerase: LI98_13610.
* meso-2,6-Diaminoheptanedioate <=> L-Lysine. meso-2,6-Diaminoheptanedioate <=> L-Lysine + CO2 (R00451, EC 4.1.1.20). Catalysed by diaminopimelate decarboxylase: LI98_24525, LI98_30650.
* 4-Hydroxy-3-methoxy-benzaldehyde <=> Vanillate. 4-Hydroxy-3-methoxy-benzaldehyde + NAD+ + H2O <=> Vanillate + NADH + H+ (R05699, EC 1.2.1.67). Catalysed by vanillin dehydrogenase: LI98_20055.
* D-Fructose <=> D-Fructose 1-phosphate. Protein N(pi)-phospho-L-histidine + D-Fructose <=> Protein histidine + D-Fructose 1-phosphate (R03232, EC 2.7.1.202). Catalysed by fructose PTS system EIIBC or EIIC component: LI98_00430.
* 2-Hydroxycyclohexan-1-one <=> 1-Oxa-2-oxo-3-hydroxycycloheptane. NADPH + 2-Hydroxycyclohexan-1-one + H+ + Oxygen <=> NADP+ + 1-Oxa-2-oxo-3-hydroxycycloheptane + H2O (R06622, EC 1.14.13.22). Catalysed by cyclohexanone monooxygenase: LI98_12780, LI98_27825.
* 2-Carboxy-2,5-dihydro-5-oxofuran-2-acetate <=> 3-Carboxy-cis,cis-muconate (R03307, EC 5.5.1.2). Catalysed by 3-carboxy-cis,cis-muconate cycloisomerase: LI98_12960.
* 2-Carboxy-2,5-dihydro-5-oxofuran-2-acetate <=> 2-Oxo-2,3-dihydrofuran-5-acetate. 2-Carboxy-2,5-dihydro-5-oxofuran-2-acetate <=> 2-Oxo-2,3-dihydrofuran-5-acetate + CO2 (R03470, EC 4.1.1.44). Catalysed by 4-carboxymuconolactone decarboxylase: LI98_12600, LI98_12965, LI98_23945, LI98_28760, LI98_28970, LI98_30425, LI98_32320, LI98_33595.
* D-Allose 6-phosphate <=> D-Allulose 6-phosphate (R09030, EC 5.3.1.6). Catalysed by ribose 5-phosphate isomerase B: LI98_16275, LI98_23170, LI98_33545.
* 3-Hydroxy-3-(4-methylpent-3-en-1-yl)glutaryl-CoA <=> 7-Methyl-3-oxo-6-octenoyl-CoA. 3-Hydroxy-3-(4-methylpent-3-en-1-yl)glutaryl-CoA <=> 7-Methyl-3-oxo-6-octenoyl-CoA + Acetate (R08090, EC 4.1.3.4). Catalysed by hydroxymethylglutaryl-CoA lyase: LI98_10095, LI98_10330.
* 7-Methyl-3-oxo-6-octenoyl-CoA <=> 5-Methylhex-4-enoyl-CoA + Acetyl-CoA. 7-Methyl-3-oxo-6-octenoyl-CoA + CoA <=> 5-Methylhex-4-enoyl-CoA + Acetyl-CoA (R08091, EC 2.3.1.16). Catalysed by acetyl-CoA acyltransferase: LI98_15000, LI98_23915, LI98_25725.
* (2E)-5-Methylhexa-2,4-dienoyl-CoA <=> 3-Hydroxy-5-methylhex-4-enoyl-CoA. (2E)-5-Methylhexa-2,4-dienoyl-CoA + H2O <=> 3-Hydroxy-5-methylhex-4-enoyl-CoA (R08093, EC 4.2.1.17). Catalysed by enoyl-CoA hydratase: LI98_05205, LI98_11580, LI98_15620, LI98_23295, LI98_26105; 3-hydroxyacyl-CoA dehydrogenase / enoyl-CoA hydratase / 3-hydroxybutyryl-CoA epimerase: LI98_28295.
* 3-Hydroxy-5-methylhex-4-enoyl-CoA <=> 5-Methyl-3-oxo-4-hexenoyl-CoA. 3-Hydroxy-5-methylhex-4-enoyl-CoA + NAD+ <=> 5-Methyl-3-oxo-4-hexenoyl-CoA + NADH + H+ (R08094, EC 1.1.1.35). Catalysed by 3-hydroxyacyl-CoA dehydrogenase / enoyl-CoA hydratase / 3-hydroxybutyryl-CoA epimerase: LI98_28295.
* 5-Methyl-3-oxo-4-hexenoyl-CoA <=> 3-Methylcrotonyl-CoA. 5-Methyl-3-oxo-4-hexenoyl-CoA + CoA <=> 3-Methylcrotonyl-CoA + Acetyl-CoA (R08095, EC 2.3.1.16). Catalysed by acetyl-CoA acyltransferase: LI98_15000, LI98_23915, LI98_25725.
* 4-Hydroxyphenylglyoxylate <=> 4-Hydroxybenzaldehyde. 4-Hydroxyphenylglyoxylate <=> 4-Hydroxybenzaldehyde + CO2 (R02672, EC 4.1.1.7). Catalysed by benzoylformate decarboxylase: LI98_08020.
* 2-Chloromaleylacetate <=> 2-Maleylacetate. 2-Chloromaleylacetate + NADH <=> 2-Maleylacetate + NAD+ + Cl- (R05355, EC 1.3.1.32). Catalysed by maleylacetate reductase: LI98_33175.
* O-Phospho-L-serine <=> 3-Phosphonooxypyruvate. O-Phospho-L-serine + 2-Oxoglutarate <=> 3-Phosphonooxypyruvate + L-Glutamate (R04173, EC 2.6.1.52). Catalysed by phosphoserine aminotransferase: LI98_28115.
* 2,3,4,5-Tetrahydrodipicolinate <=> (2S,4S)-4-Hydroxy-2,3,4,5-tetrahydrodipicolinate. 2,3,4,5-Tetrahydrodipicolinate + NAD+ + H2O <=> (2S,4S)-4-Hydroxy-2,3,4,5-tetrahydrodipicolinate + NADH + H+ (R04198, EC 1.17.1.8). Catalysed by 4-hydroxy-tetrahydrodipicolinate reductase: LI98_03640, LI98_13265.
* 2,3,4,5-Tetrahydrodipicolinate <=> (2S,4S)-4-Hydroxy-2,3,4,5-tetrahydrodipicolinate. 2,3,4,5-Tetrahydrodipicolinate + NADP+ + H2O <=> (2S,4S)-4-Hydroxy-2,3,4,5-tetrahydrodipicolinate + NADPH + H+ (R04199, EC 1.17.1.8). Catalysed by 4-hydroxy-tetrahydrodipicolinate reductase: LI98_03640, LI98_13265.
* Protoanemonin <=> cis-Acetylacrylate. Protoanemonin + H2O <=> cis-Acetylacrylate (R05510, EC 3.1.1.45). Catalysed by carboxymethylenebutenolidase: LI98_12160, LI98_13290, LI98_17720.
* 2-Bromomaleylacetate <=> 2-Maleylacetate. 2-Bromomaleylacetate + NADH + H+ <=> 2-Maleylacetate + NAD+ + Bromide (R07781, EC 1.3.1.32). Catalysed by maleylacetate reductase: LI98_33175.
* 2,3,4,5-Tetrahydrodipicolinate <=> N-Succinyl-2-L-amino-6-oxoheptanedioate. Succinyl-CoA + 2,3,4,5-Tetrahydrodipicolinate + H2O <=> CoA + N-Succinyl-2-L-amino-6-oxoheptanedioate (R04365, EC 2.3.1.117). Catalysed by 2,3,4,5-tetrahydropyridine-2,6-dicarboxylate N-succinyltransferase: LI98_25245.
* N-Succinyl-LL-2,6-diaminoheptanedioate <=> N-Succinyl-2-L-amino-6-oxoheptanedioate. N-Succinyl-LL-2,6-diaminoheptanedioate + 2-Oxoglutarate <=> N-Succinyl-2-L-amino-6-oxoheptanedioate + L-Glutamate (R04475, EC 2.6.1.17). Catalysed by acetylornithine/N-succinyldiaminopimelate aminotransferase: LI98_18755; N-succinyldiaminopimelate aminotransferase: LI98_28320.
* cis-4-Carboxymethylenebut-2-en-4-olide <=> 2-Maleylacetate. cis-4-Carboxymethylenebut-2-en-4-olide + H2O <=> 2-Maleylacetate (R03893, EC 3.1.1.45). Catalysed by carboxymethylenebutenolidase: LI98_12160, LI98_13290, LI98_17720.
* Ethanol <=> Acetaldehyde. Ethanol + 2 Ferricytochrome c <=> 2 Ferrocytochrome c + Acetaldehyde + 2 H+ (R05198, EC 1.1.2.8). Catalysed by alcohol dehydrogenase (cytochrome c): LI98_18525.
* 1,2-Dichloroethane <=> 2-Chloroethanol. 1,2-Dichloroethane + H2O <=> 2-Chloroethanol + Hydrochloric acid (R05284, EC 3.8.1.5). Catalysed by haloalkane dehalogenase: LI98_31235, LI98_33800.
* 2-Chloroethanol <=> Chloroacetaldehyde. 2-Chloroethanol + 2 Ferricytochrome c <=> Chloroacetaldehyde + 2 Ferrocytochrome c + 2 H+ (R05285, EC 1.1.2.8). Catalysed by alcohol dehydrogenase (cytochrome c): LI98_18525.
* Chloroacetaldehyde <=> Chloroacetic acid. Chloroacetaldehyde + NAD+ + H2O <=> Chloroacetic acid + NADH + H+ (R05286, EC 1.2.1.3). Catalysed by aldehyde dehydrogenase (NAD+): LI98_01550, LI98_01635, LI98_02255, LI98_11145, LI98_12705, LI98_14340, LI98_16865, LI98_23745, LI98_28985.
* Chloroacetic acid <=> Glycolate. Chloroacetic acid + H2O <=> Glycolate + Hydrochloric acid (R05287, EC 3.8.1.2, 3.8.1.3). Catalysed by 2-haloacid dehalogenase: LI98_00585, LI98_17175, LI98_20145; haloacetate dehalogenase: LI98_09900, LI98_33155.
* trans-1,3-Dichloropropene <=> trans-3-Chloro-2-propene-1-ol. trans-1,3-Dichloropropene + H2O <=> trans-3-Chloro-2-propene-1-ol + Hydrochloric acid (R05367, EC 3.8.1.5). Catalysed by haloalkane dehalogenase: LI98_31235, LI98_33800.
* trans-3-Chloro-2-propene-1-ol <=> trans-3-Chloroallyl aldehyde. trans-3-Chloro-2-propene-1-ol + NAD+ <=> trans-3-Chloroallyl aldehyde + NADH + H+ (R05233, EC 1.1.1.1). Catalysed by S-(hydroxymethyl)glutathione dehydrogenase / alcohol dehydrogenase: LI98_01090, LI98_29020; acetaldehyde dehydrogenase / alcohol dehydrogenase: LI98_01385; alcohol dehydrogenase, propanol-preferring: LI98_17985, LI98_19470, LI98_33775.
* trans-3-Chloroallyl aldehyde <=> trans-3-Chloroacrylic acid. trans-3-Chloroallyl aldehyde + H2O <=> trans-3-Chloroacrylic acid + 2 H+ (R05237, EC 1.2.1.3). Catalysed by aldehyde dehydrogenase (NAD+): LI98_01550, LI98_01635, LI98_02255, LI98_11145, LI98_12705, LI98_14340, LI98_16865, LI98_23745, LI98_28985.
* cis-1,3-Dichloropropene <=> cis-3-Chloro-2-propene-1-ol. cis-1,3-Dichloropropene + H2O <=> cis-3-Chloro-2-propene-1-ol + Hydrochloric acid (R05368, EC 3.8.1.5). Catalysed by haloalkane dehalogenase: LI98_31235, LI98_33800.
* cis-3-Chloro-2-propene-1-ol <=> cis-3-Chloroallyl aldehyde. cis-3-Chloro-2-propene-1-ol + NAD+ <=> cis-3-Chloroallyl aldehyde + NADH + H+ (R05234, EC 1.1.1.1). Catalysed by S-(hydroxymethyl)glutathione dehydrogenase / alcohol dehydrogenase: LI98_01090, LI98_29020; acetaldehyde dehydrogenase / alcohol dehydrogenase: LI98_01385; alcohol dehydrogenase, propanol-preferring: LI98_17985, LI98_19470, LI98_33775.
* cis-3-Chloroallyl aldehyde <=> cis-3-Chloroacrylic acid. cis-3-Chloroallyl aldehyde + H2O <=> cis-3-Chloroacrylic acid + 2 H+ (R05238, EC 1.2.1.3). Catalysed by aldehyde dehydrogenase (NAD+): LI98_01550, LI98_01635, LI98_02255, LI98_11145, LI98_12705, LI98_14340, LI98_16865, LI98_23745, LI98_28985.
* 1,3,4,6-Tetrachloro-1,4-cyclohexadiene <=> 2,4,5-Trichloro-2,5-cyclohexadiene-1-ol. 1,3,4,6-Tetrachloro-1,4-cyclohexadiene + H2O <=> 2,4,5-Trichloro-2,5-cyclohexadiene-1-ol + Hydrochloric acid (R05369, EC 3.8.1.5). Catalysed by haloalkane dehalogenase: LI98_31235, LI98_33800.
* 2,4,5-Trichloro-2,5-cyclohexadiene-1-ol <=> 2,5-Dichloro-2,5-cyclohexadiene-1,4-diol. 2,4,5-Trichloro-2,5-cyclohexadiene-1-ol + H2O <=> 2,5-Dichloro-2,5-cyclohexadiene-1,4-diol + Hydrochloric acid (R05370, EC 3.8.1.5). Catalysed by haloalkane dehalogenase: LI98_31235, LI98_33800.
* Hydroxylaminobenzene <=> 2-Aminophenol. 2-Aminophenol <=> Hydroxylaminobenzene (R05383, EC 5.4.4.1). Catalysed by (hydroxyamino)benzene mutase: LI98_17205.
* Benzoylacetyl-CoA <=> Benzoyl-CoA. Benzoylacetyl-CoA + CoA <=> Benzoyl-CoA + Acetyl-CoA (R05506, EC 2.3.1.16). Catalysed by acetyl-CoA acyltransferase: LI98_15000, LI98_23915, LI98_25725.
* 3-(2,3-Dihydroxyphenyl)propanoate <=> 2-Hydroxy-6-oxonona-2,4-diene-1,9-dioate. 3-(2,3-Dihydroxyphenyl)propanoate + Oxygen <=> 2-Hydroxy-6-oxonona-2,4-diene-1,9-dioate (R04376, EC 1.13.11.16). Catalysed by 2,3-dihydroxyphenylpropionate 1,2-dioxygenase: mhpB.
* 3-(3-Hydroxyphenyl)propanoic acid <=> 3-(2,3-Dihydroxyphenyl)propanoate. 3-(3-Hydroxyphenyl)propanoic acid + Oxygen + NADH + H+ <=> 3-(2,3-Dihydroxyphenyl)propanoate + H2O + NAD+ (R06786, EC 1.14.13.127). Catalysed by 3-(3-hydroxy-phenyl)propionate hydroxylase: LI98_24075.
* Phenylpropanoate <=> cis-3-(Carboxy-ethyl)-3,5-cyclo-hexadiene-1,2-diol. Phenylpropanoate + Oxygen + NADH + H+ <=> cis-3-(Carboxy-ethyl)-3,5-cyclo-hexadiene-1,2-diol + NAD+ (R06782, EC 1.14.12.19). Catalysed by 3-phenylpropionate/trans-cinnamate dioxygenase ferredoxin reductase component: LI98_07295, LI98_17895; 3-phenylpropionate/trans-cinnamate dioxygenase ferredoxin component: LI98_07305.
* 4-Chlorocatechol <=> 3-Chloro-cis,cis-muconate. 4-Chlorocatechol + Oxygen <=> 3-Chloro-cis,cis-muconate (R04258, EC 1.13.11.1). Catalysed by catechol 1,2-dioxygenase: LI98_09540.
* Lactoyl-CoA <=> (S)-Lactate. Lactoyl-CoA + Acetate <=> (S)-Lactate + Acetyl-CoA (R05508, EC 2.8.3.1). Catalysed by propionate CoA-transferase: LI98_20675.
* cis-2-Chloro-4-carboxymethylenebut-2-en-1,4-olide <=> 2-Chloromaleylacetate. cis-2-Chloro-4-carboxymethylenebut-2-en-1,4-olide + H2O <=> 2-Chloromaleylacetate (R05511, EC 3.1.1.45). Catalysed by carboxymethylenebutenolidase: LI98_12160, LI98_13290, LI98_17720.
* trans-4-Carboxymethylenebut-2-en-4-olide <=> 2-Maleylacetate. trans-4-Carboxymethylenebut-2-en-4-olide + H2O <=> 2-Maleylacetate (R06838, EC 3.1.1.45). Catalysed by carboxymethylenebutenolidase: LI98_12160, LI98_13290, LI98_17720.
* Urea-1-carboxylate <=> CO2. Urea-1-carboxylate + H2O <=> 2 CO2 + 2 Ammonia (R00005, EC 3.5.1.54). Catalysed by allophanate hydrolase: LI98_10900.
* Biuret <=> Urea-1-carboxylate. Biuret + H2O <=> Urea-1-carboxylate + Ammonia (R05563, EC 3.5.1.84). Catalysed by biuret amidohydrolase: LI98_11170.
* D-Mannonate <=> 2-Dehydro-3-deoxy-D-gluconate. D-Mannonate <=> 2-Dehydro-3-deoxy-D-gluconate + H2O (R05606, EC 4.2.1.8). Catalysed by mannonate dehydratase: LI98_14485.
* N-Cyclohexylformamide <=> Cyclohexyl isocyanide. N-Cyclohexylformamide <=> Cyclohexyl isocyanide + H2O (R05771, EC 4.2.1.103). Catalysed by cyclohexyl-isocyanide hydratase: LI98_16755.
* (4S,7R)-4-Isopropenyl-7-methyl-2-oxo-oxepanone <=> (3S)-6-Hydroxy-3-isopropenyl-heptanoate. (4S,7R)-4-Isopropenyl-7-methyl-2-oxo-oxepanone + H2O <=> (3S)-6-Hydroxy-3-isopropenyl-heptanoate (R06392, EC 3.1.1.83). Catalysed by epsilon-lactone hydrolase: LI98_14990.
* (R)-Limonene <=> Limonene-1,2-epoxide. (R)-Limonene + NADH + Oxygen + H+ <=> Limonene-1,2-epoxide + NAD+ + H2O (R06398, EC 1.14.13.107). Catalysed by limonene 1,2-monooxygenase: LI98_30210.
* Limonene-1,2-epoxide <=> Limonene-1,2-diol. Limonene-1,2-epoxide + H2O <=> Limonene-1,2-diol (R05784, EC 3.3.2.8). Catalysed by limonene-1,2-epoxide hydrolase: LI98_13430.
* 2,5-Dichloro-carboxymethylenebut-2-en-4-olide <=> 2,5-Dichloro-4-oxohex-2-enedioate. 2,5-Dichloro-carboxymethylenebut-2-en-4-olide + H2O <=> 2,5-Dichloro-4-oxohex-2-enedioate (R06835, EC 3.1.1.45). Catalysed by carboxymethylenebutenolidase: LI98_12160, LI98_13290, LI98_17720.
* 2,5-Dichloro-4-oxohex-2-enedioate <=> 2-Chloro-3-oxoadipate. 2,5-Dichloro-4-oxohex-2-enedioate + 2 NADH + 2 H+ <=> 2-Chloro-3-oxoadipate + Hydrochloric acid + 2 NAD+ (R06848, EC 1.3.1.32). Catalysed by maleylacetate reductase: LI98_33175.
* 1-Hydroxymethylnaphthalene <=> 1-Naphthaldehyde. 1-Hydroxymethylnaphthalene + NAD+ <=> 1-Naphthaldehyde + NADH + H+ (R06917, EC 1.1.1.1). Catalysed by S-(hydroxymethyl)glutathione dehydrogenase / alcohol dehydrogenase: LI98_01090, LI98_29020; acetaldehyde dehydrogenase / alcohol dehydrogenase: LI98_01385; alcohol dehydrogenase, propanol-preferring: LI98_17985, LI98_19470, LI98_33775.
* (2-Naphthyl)methanol <=> 2-Naphthaldehyde. (2-Naphthyl)methanol + NAD+ <=> 2-Naphthaldehyde + NADH + H+ (R06927, EC 1.1.1.1). Catalysed by S-(hydroxymethyl)glutathione dehydrogenase / alcohol dehydrogenase: LI98_01090, LI98_29020; acetaldehyde dehydrogenase / alcohol dehydrogenase: LI98_01385; alcohol dehydrogenase, propanol-preferring: LI98_17985, LI98_19470, LI98_33775.
* Phenylacetonitrile <=> 2-Phenylacetamide. Phenylacetonitrile + H2O <=> 2-Phenylacetamide (R07854, EC 4.2.1.84). Catalysed by nitrile hydratase subunit alpha: LI98_01890; nitrile hydratase subunit beta: LI98_01885.
* 2-Phenylacetamide <=> Phenylacetic acid. 2-Phenylacetamide + H2O <=> Phenylacetic acid + Ammonia (R02540, EC 3.5.1.4). Catalysed by amidase: LI98_02400, LI98_12555, LI98_17450, LI98_19730, LI98_22235, LI98_32990.
* Phenylacetonitrile <=> Phenylacetic acid. Phenylacetonitrile + 2 H2O <=> Phenylacetic acid + Ammonia (R07855, EC 3.5.5.1). Catalysed by nitrilase: LI98_05570, LI98_20530, LI98_26565.
* alpha-Oxo-benzeneacetic acid <=> Benzaldehyde. alpha-Oxo-benzeneacetic acid <=> Benzaldehyde + CO2 (R01764, EC 4.1.1.7). Catalysed by benzoylformate decarboxylase: LI98_08020.
* beta-1,2,3,4,5,6-Hexachlorocyclohexane <=> beta-2,3,4,5,6-Pentachlorocyclohexanol. beta-1,2,3,4,5,6-Hexachlorocyclohexane + H2O <=> beta-2,3,4,5,6-Pentachlorocyclohexanol + Hydrochloric acid (R07669, EC 3.8.1.5). Catalysed by haloalkane dehalogenase: LI98_31235, LI98_33800.
* beta-2,3,4,5,6-Pentachlorocyclohexanol <=> beta-2,3,5,6-Tetrachloro-1,4-cyclohexanediol. beta-2,3,4,5,6-Pentachlorocyclohexanol + H2O <=> beta-2,3,5,6-Tetrachloro-1,4-cyclohexanediol + Hydrochloric acid (R07670, EC 3.8.1.5). Catalysed by haloalkane dehalogenase: LI98_31235, LI98_33800.
* Bromoxynil <=> 3,5-Dibromo-4-hydroxybenzamide. Bromoxynil + H2O <=> 3,5-Dibromo-4-hydroxybenzamide (R07780, EC 4.2.1.84). Catalysed by nitrile hydratase subunit alpha: LI98_01890; nitrile hydratase subunit beta: LI98_01885.
* Thiobenzamide <=> Thiobenzamide S-oxide. Thiobenzamide + Oxygen + NADPH + H+ <=> Thiobenzamide S-oxide + NADP+ + H2O (R07836, EC 1.14.13.-). Catalysed by monooxygenase: LI98_31850.
* Thiobenzamide S-oxide <=> Thiobenzamide S,S-dioxide. Thiobenzamide S-oxide + NADPH + H+ + Oxygen <=> Thiobenzamide S,S-dioxide + NADP+ + H2O (R07837, EC 1.14.13.-). Catalysed by monooxygenase: LI98_31850.
* Benzonitrile <=> Benzoate. Benzonitrile + 2 H2O <=> Benzoate + Ammonia (R05591, EC 3.5.5.1). Catalysed by nitrilase: LI98_05570, LI98_20530, LI98_26565.
* Benzonitrile <=> Benzamide. Benzonitrile + H2O <=> Benzamide (R05596, EC 4.2.1.84). Catalysed by nitrile hydratase subunit alpha: LI98_01890; nitrile hydratase subunit beta: LI98_01885.
* Benzamide <=> Benzoate. Benzamide + H2O <=> Benzoate + Ammonia (R05590, EC 3.5.1.4). Catalysed by amidase: LI98_02400, LI98_12555, LI98_17450, LI98_19730, LI98_22235, LI98_32990.
* 2,4-Diamino-6-nitrotoluene <=> 2,4-Diamino-6-hydroxylaminotoluene (R08034, EC 1.12.99.6). Catalysed by hydrogenase large subunit: LI98_13530; hydrogenase small subunit: LI98_13535; uptake hydrogenase small subunit: LI98_11260; uptake hydrogenase large subunit: LI98_11265.
* 2,4-Diamino-6-nitrotoluene <=> 4-Acetamido-2-amino-6-nitrotoluene. 2,4-Diamino-6-nitrotoluene + Acetyl-CoA <=> 4-Acetamido-2-amino-6-nitrotoluene + CoA (R08036, EC 2.3.1.5). Catalysed by arylamine N-acetyltransferase: LI98_01535.
* Links (R)-(+)-Citronellal and Citronellate. (R)-(+)-Citronellal + NAD+ + H2O <=> Citronellate + NADH + H+ (R08087, EC 1.2.1.-). Catalysed by citronellol/citronellal dehydrogenase: LI98_09455, LI98_24155.
* Links (S)-(-)-Citronellal and Citronellate. (S)-(-)-Citronellal + NAD+ + H2O <=> Citronellate + NADH + H+ (R08096, EC 1.2.1.-). Catalysed by citronellol/citronellal dehydrogenase: LI98_09455, LI98_24155.
* 2-Fluorobenzoate <=> 2-Fluorocyclohexadiene-cis,cis-1,2-diol-1-carboxylate. 2-Fluorobenzoate + NADH + H+ + Oxygen <=> 2-Fluorocyclohexadiene-cis,cis-1,2-diol-1-carboxylate + NAD+ (R08100, EC 1.14.12.10). Catalysed by benzoate/toluate 1,2-dioxygenase subunit alpha: LI98_09525; benzoate/toluate 1,2-dioxygenase subunit beta: LI98_09520; benzoate/toluate 1,2-dioxygenase reductase component: LI98_09515.
* 2-Fluorobenzoate <=> 6-Fluorocyclohexadiene-cis,cis-1,2-diol-1-carboxylate. 2-Fluorobenzoate + NADH + H+ + Oxygen <=> 6-Fluorocyclohexadiene-cis,cis-1,2-diol-1-carboxylate + NAD+ (R08101, EC 1.14.12.10). Catalysed by benzoate/toluate 1,2-dioxygenase subunit alpha: LI98_09525; benzoate/toluate 1,2-dioxygenase subunit beta: LI98_09520; benzoate/toluate 1,2-dioxygenase reductase component: LI98_09515.
* 3-Fluorocatechol <=> 2-Fluoro-cis,cis-muconate. 3-Fluorocatechol + Oxygen <=> 2-Fluoro-cis,cis-muconate (R08114, EC 1.13.11.1). Catalysed by catechol 1,2-dioxygenase: LI98_09540.
* 5-Fluoromuconolactone <=> 2-Maleylacetate. 5-Fluoromuconolactone + H2O <=> 2-Maleylacetate + Hydrofluoric acid (R08120, EC 3.1.1.45). Catalysed by carboxymethylenebutenolidase: LI98_12160, LI98_13290, LI98_17720.
* 4-Fluorocatechol <=> 3-Fluoro-cis,cis-muconate. 4-Fluorocatechol + Oxygen <=> 3-Fluoro-cis,cis-muconate (R08115, EC 1.13.11.1). Catalysed by catechol 1,2-dioxygenase: LI98_09540.
* 4-Fluoromuconolactone <=> 2-Maleylacetate. 4-Fluoromuconolactone + H2O <=> 2-Maleylacetate + Hydrofluoric acid (R08121, EC 3.1.1.45). Catalysed by carboxymethylenebutenolidase: LI98_12160, LI98_13290, LI98_17720.
* 3-Fluorobenzoate <=> 3-Fluorocyclohexadiene-cis,cis-1,2-diol-1-carboxylate. 3-Fluorobenzoate + NADH + Oxygen + H+ <=> 3-Fluorocyclohexadiene-cis,cis-1,2-diol-1-carboxylate + NAD+ (R08108, EC 1.14.12.10). Catalysed by benzoate/toluate 1,2-dioxygenase subunit alpha: LI98_09525; benzoate/toluate 1,2-dioxygenase subunit beta: LI98_09520; benzoate/toluate 1,2-dioxygenase reductase component: LI98_09515.
* 3-Fluorobenzoate <=> 5-Fluorocyclohexadiene-cis,cis-1,2-diol-1-carboxylate. 3-Fluorobenzoate + NADH + H+ + Oxygen <=> 5-Fluorocyclohexadiene-cis,cis-1,2-diol-1-carboxylate + NAD+ (R08109, EC 1.14.12.10). Catalysed by benzoate/toluate 1,2-dioxygenase subunit alpha: LI98_09525; benzoate/toluate 1,2-dioxygenase subunit beta: LI98_09520; benzoate/toluate 1,2-dioxygenase reductase component: LI98_09515.
* 4-Fluorobenzoate <=> 4-Fluorocyclohexadiene-cis,cis-1,2-diol-1-carboxylate. 4-Fluorobenzoate + NADH + H+ + Oxygen <=> 4-Fluorocyclohexadiene-cis,cis-1,2-diol-1-carboxylate + NAD+ (R08110, EC 1.14.12.10). Catalysed by benzoate/toluate 1,2-dioxygenase subunit alpha: LI98_09525; benzoate/toluate 1,2-dioxygenase subunit beta: LI98_09520; benzoate/toluate 1,2-dioxygenase reductase component: LI98_09515.
* Tetrachlorocatechol <=> Tetrachloro-cis,cis-muconate. Tetrachlorocatechol + Oxygen <=> Tetrachloro-cis,cis-muconate (R09134, EC 1.13.11.1). Catalysed by catechol 1,2-dioxygenase: LI98_09540.
* 2,3,5-Trichlorodienelactone <=> 2,3,5-Trichloromaleylacetate. 2,3,5-Trichlorodienelactone + H2O <=> 2,3,5-Trichloromaleylacetate (R09136, EC 3.1.1.45). Catalysed by carboxymethylenebutenolidase: LI98_12160, LI98_13290, LI98_17720.
* 2,3,5-Trichloromaleylacetate <=> 2,4-Dichloro-3-oxoadipate. 2,3,5-Trichloromaleylacetate + 2 NADH + 2 H+ <=> 2,4-Dichloro-3-oxoadipate + 2 NAD+ + Hydrochloric acid (R09137, EC 1.3.1.32). Catalysed by maleylacetate reductase: LI98_33175.
* 2,3,5-Trichloromaleylacetate <=> 2,4-Dichloro-3-oxoadipate. 2,3,5-Trichloromaleylacetate + 2 NADPH + 2 H+ <=> 2,4-Dichloro-3-oxoadipate + 2 NADP+ + Hydrochloric acid (R09138, EC 1.3.1.32). Catalysed by maleylacetate reductase: LI98_33175.
* 3-Chloro-2-methyldienelactone <=> 3-Chloro-2-methylmaleylacetate. 3-Chloro-2-methyldienelactone + H2O <=> 3-Chloro-2-methylmaleylacetate (R09220, EC 3.1.1.45). Catalysed by carboxymethylenebutenolidase: LI98_12160, LI98_13290, LI98_17720.
* 2-Chloro-5-methyl-cis-dienelactone <=> 2-Chloro-5-methylmaleylacetate. 2-Chloro-5-methyl-cis-dienelactone + H2O <=> 2-Chloro-5-methylmaleylacetate (R09222, EC 3.1.1.45). Catalysed by carboxymethylenebutenolidase: LI98_12160, LI98_13290, LI98_17720.
* 2-Chloro-5-methylmaleylacetate <=> 5-Methylmaleylacetate. 2-Chloro-5-methylmaleylacetate + NADH + H+ <=> 5-Methylmaleylacetate + NAD+ + Hydrochloric acid (R09223, EC 1.3.1.32). Catalysed by maleylacetate reductase: LI98_33175.
* 5-Methylmaleylacetate <=> 2-Methyl-3-oxoadipate. 5-Methylmaleylacetate + NADH + H+ <=> 2-Methyl-3-oxoadipate + NAD+ (R09224, EC 1.3.1.32). Catalysed by maleylacetate reductase: LI98_33175.
* (S)-Limonene <=> (4S)-Limonene-1,2-epoxide. (S)-Limonene + NADH + H+ + Oxygen <=> (4S)-Limonene-1,2-epoxide + NAD+ + H2O (R09385, EC 1.14.13.107). Catalysed by limonene 1,2-monooxygenase: LI98_30210.
* (4S)-Limonene-1,2-epoxide <=> (1R,2R,4S)-Limonene-1,2-diol. (4S)-Limonene-1,2-epoxide + H2O <=> (1R,2R,4S)-Limonene-1,2-diol (R09387, EC 3.3.2.8). Catalysed by limonene-1,2-epoxide hydrolase: LI98_13430.
* (S)-Limonene <=> (4S)-Limonene-1,2-epoxide. (S)-Limonene + NADPH + Oxygen + H+ <=> (4S)-Limonene-1,2-epoxide + NADP+ + H2O (R09389, EC 1.14.13.107). Catalysed by limonene 1,2-monooxygenase: LI98_30210.
* (R)-Limonene <=> Limonene-1,2-epoxide. (R)-Limonene + NADPH + Oxygen + H+ <=> Limonene-1,2-epoxide + NADP+ + H2O (R09393, EC 1.14.13.107). Catalysed by limonene 1,2-monooxygenase: LI98_30210.
* Cholesterol <=> Cholest-4-en-3-one. Cholesterol + NAD+ <=> Cholest-4-en-3-one + NADH + H+ (R09920, EC 1.1.1.145, 5.3.3.1). Catalysed by 3beta-hydroxy-Delta5-steroid dehydrogenase / steroid Delta-isomerase: LI98_25870.
* 1D-chiro-Inositol <=> 1-Keto-D-chiro-inositol. 1D-chiro-Inositol + NAD+ <=> 1-Keto-D-chiro-inositol + NADH + H+ (R09951, EC 1.1.1.369). Catalysed by myo-inositol 2-dehydrogenase / D-chiro-inositol 1-dehydrogenase: LI98_23010, LI98_23085.
* 5alpha-Androstane-3,17-dione <=> Androstenedione. 5alpha-Androstane-3,17-dione + Acceptor <=> Androstenedione + Reduced acceptor (R01834, EC 1.3.99.5). Catalysed by 3-oxo-5alpha-steroid 4-dehydrogenase: LI98_14300, LI98_18190.
* 5-Androstene-3,17-dione <=> Androstenedione (R09955, EC 5.3.3.1). Catalysed by steroid Delta-isomerase: LI98_26015, LI98_29025, LI98_33590.
* Links beta-Citronellol and (R)-(+)-Citronellal. beta-Citronellol + NAD+ <=> (R)-(+)-Citronellal + NADH + H+ (R10125, EC 1.1.1.-). Catalysed by citronellol/citronellal dehydrogenase: LI98_09455, LI98_24155.
* Links (-)-Citronellol and (S)-(-)-Citronellal. (-)-Citronellol + NAD+ <=> (S)-(-)-Citronellal + NADH + H+ (R10126, EC 1.1.1.-). Catalysed by citronellol/citronellal dehydrogenase: LI98_09455, LI98_24155.
* Methanesulfonic acid <=> Sulfite. Methanesulfonic acid + Reduced FMN + Oxygen <=> FMN + Sulfite + H2O + Formaldehyde (R10206, EC 1.14.14.34, 1.14.14.5). Catalysed by FMN reductase: LI98_13930; alkanesulfonate monooxygenase: LI98_13200, LI98_19135, LI98_20360, LI98_22470.
* Oxamate <=> Ammonia + Oxalate. Oxamate + H2O <=> Oxalate + Ammonia (R11617, EC 3.5.1.126). Catalysed by oxamate amidohydrolase: LI98_08065.
* 3,24-Dioxocholest-4-en-26-oyl-CoA <=> 3-Oxochol-4-en-24-oyl-CoA. 3,24-Dioxocholest-4-en-26-oyl-CoA + CoA <=> 3-Oxochol-4-en-24-oyl-CoA + Propanoyl-CoA (R13467, EC 2.3.1.16). Catalysed by acetyl-CoA acyltransferase: LI98_15000, LI98_23915, LI98_25725.
* 3-Oxochol-4-en-24-oyl-CoA <=> 3-Oxochol-4,22-dien-24-oyl-CoA. 3-Oxochol-4-en-24-oyl-CoA + Acceptor <=> 3-Oxochol-4,22-dien-24-oyl-CoA + Reduced acceptor (R13468, EC 1.3.99.-). Catalysed by 3-oxochol-4-en-24-oyl-CoA dehydrogenase: LI98_29875.
* 3,22-Dioxochol-4-en-24-oyl-CoA <=> 3-Oxopregnene-20-carboxyl-CoA. 3,22-Dioxochol-4-en-24-oyl-CoA + CoA <=> 3-Oxopregnene-20-carboxyl-CoA + Acetyl-CoA (R13471, EC 2.3.1.16). Catalysed by acetyl-CoA acyltransferase: LI98_15000, LI98_23915, LI98_25725.
* 3-Oxo-4,17-pregnadiene-20-carboxyl-CoA <=> 17-Hydroxy-3-oxo-4-pregnene-20-carboxyl-CoA. 3-Oxo-4,17-pregnadiene-20-carboxyl-CoA + H2O <=> 17-Hydroxy-3-oxo-4-pregnene-20-carboxyl-CoA (R13473, EC 4.2.1.-). Catalysed by 3-oxo-4,17-pregnadiene-20-carboxyl-CoA hydratase alpha subunit: LI98_29635; 3-oxo-4,17-pregnadiene-20-carboxyl-CoA hydratase beta subunit: LI98_29630.
* 17-Hydroxy-3-oxo-4-pregnene-20-carboxyl-CoA <=> Androstenedione. 17-Hydroxy-3-oxo-4-pregnene-20-carboxyl-CoA <=> Androstenedione + Propanoyl-CoA (R13474, EC 4.1.3.-). Catalysed by 17-hydroxy-3-oxo-4-pregnene-20-carboxyl-CoA lyase: LI98_29625.
* 3-[(3aS,4S,5R,7aS)-5-Hydroxy-7a-methyl-1-oxooctahydro-1H-inden-4-yl]-3-oxopropanoyl-CoA <=> (3aS,4S,5R,7aS)-5-Hydroxy-7a-methyl-1-oxooctahydro-1H-indene-4-carboxyl-CoA + Acetyl-CoA. 3-[(3aS,4S,5R,7aS)-5-Hydroxy-7a-methyl-1-oxooctahydro-1H-inden-4-yl]-3-oxopropanoyl-CoA + CoA <=> (3aS,4S,5R,7aS)-5-Hydroxy-7a-methyl-1-oxooctahydro-1H-indene-4-carboxyl-CoA + Acetyl-CoA (R13479, EC 2.3.1.16). Catalysed by acetyl-CoA acyltransferase: LI98_15000, LI98_23915, LI98_25725.
* 9-Carboxy-6-methyl-3,7-dioxononanoyl-CoA <=> 7-Carboxy-4-methyl-5-oxoheptanoyl-CoA. 9-Carboxy-6-methyl-3,7-dioxononanoyl-CoA + CoA <=> 7-Carboxy-4-methyl-5-oxoheptanoyl-CoA + Acetyl-CoA (R13483, EC 2.3.1.16). Catalysed by acetyl-CoA acyltransferase: LI98_15000, LI98_23915, LI98_25725.
* Guanidine <=> Carboxyguanidine. ATP + Guanidine + HCO3- <=> ADP + Orthophosphate + Carboxyguanidine (R13626, EC 6.3.4.26). Catalysed by urea/guanidine carboxylase: LI98_10895.

Other genes on the map:
* LI98_27295: alkanesulfonate monooxygenase [K17228; EC 1.14.14.35]
* LI98_29645: acyl-CoA dehydrogenase [K22821; EC 1.3.99.-]
* LI98_29640: acyl-CoA dehydrogenase [K22822; EC 1.3.99.-]

Name of this pathway: Microbial metabolism in diverse environments - Mycolicibacterium smegmatis INHR2
KEGG pathway msh01120

Modules complete in this genome:
* Ectoine biosynthesis, aspartate => ectoine (M00033)
* Pentose phosphate pathway (Pentose phosphate cycle) (M00004)
* Pentose phosphate pathway, oxidative phase, glucose-6P => ribulose-5P (M00006)
* Pentose phosphate pathway, non-oxidative phase, fructose-6P => ribose-5P (M00007)
* Entner-Doudoroff pathway, glucose-6P => glyceraldehyde-3P + pyruvate (M00008)
* Assimilatory sulfate reduction, sulfate => H2S (M00176)
* Trans-cinnamate degradation, trans-cinnamate => acetyl-CoA (M00545)
* Dissimilatory nitrate reduction, nitrate => ammonia (M00530)
* Phosphate acetyltransferase-acetate kinase pathway, acetyl-CoA => acetate (M00579)
* Methylcitrate cycle (M00982)

Related pathways:
* Glycolysis / Gluconeogenesis; Citrate cycle (TCA cycle); Pentose phosphate pathway; Fructose and mannose metabolism; Ascorbate and aldarate metabolism; Purine metabolism; Caffeine metabolism; Glycine, serine and threonine metabolism; Lysine biosynthesis; Lysine degradation; Tyrosine metabolism; Phenylalanine metabolism; Chlorocyclohexane and chlorobenzene degradation; Benzoate degradation; Fluorobenzoate degradation; Inositol phosphate metabolism; Pyruvate metabolism; Dioxin degradation; Xylene degradation; Toluene degradation; Chloroalkane and chloroalkene degradation; Naphthalene degradation; Aminobenzoate degradation; Glyoxylate and dicarboxylate metabolism; Nitrotoluene degradation; Styrene degradation; Methane metabolism; Carbon fixation by Calvin cycle; Other carbon fixation pathways; Vitamin B6 metabolism; Nicotinate and nicotinamide metabolism; Atrazine degradation; Limonene degradation; Pinene, camphor and geraniol degradation; Nitrogen metabolism; Sulfur metabolism; Caprolactam degradation; Steroid degradation
